One subsystem of AGORA2 Salmonella enterica subsp enterica serovar Enteritidis str CDC 2010K 1565, a genome-scale metabolic model of Salmonella enterica subsp enterica serovar Enteritidis str CDC 2010K 1565, version 2.01: 12 reactions and 11 genes.

- 3-methyl-2-oxobutanoate + H2O + 5,10-Methylenetetrahydrofolate -> 2-Dehydropantoate + 5,6,7,8-Tetrahydrofolate in the cytosol. 3-methyl-2-oxobutanoate hydroxymethyltransferase (EC 2.1.2.11), encoded by 886719.3.2138.peg.
- 2-Dehydropantoate + H+ + NADPH -> NADP+ + (R)-Pantoate in the cytosol. 2-dehydropantoate 2-reductase (EC 1.1.1.169), encoded by 886719.3.1290.peg or 886719.3.4386.peg.
- beta-alanine + ATP + (R)-Pantoate -> AMP + H+ + (R)-Pantothenate + Diphosphate in the cytosol. pantothenate synthase (EC 6.3.2.1), encoded by 886719.3.2137.peg.
- ATP + (R)-Pantothenate -> D-4-Phosphopantothenate + ADP + H+ in the cytosol. Pantothenate Kinase (EC 2.7.1.33), encoded by 886719.3.4696_7.peg.
- D-4-Phosphopantothenate + ATP + L-cysteine -> N-((R)-4-Phosphopantothenoyl)-L-cysteine + AMP + H+ + Diphosphate in the cytosol. Phosphopantothenate-Cysteine Ligase (EC 6.3.2.-, 6.3.2.5), encoded by SEEE1565_RS24015.
- N-((R)-4-Phosphopantothenoyl)-L-cysteine + H+ -> CO2 + Pantetheine 4-phosphate in the cytosol. Phosphopantothenoylcysteine Decarboxylase (EC 4.1.1.36), encoded by 886719.3.10.peg.
- ATP + H+ + Pantetheine 4-phosphate -> Dephospho-CoA + Diphosphate in the cytosol. Phosphopantetheine Adenylyltransferase (Ec 2.7.7.3), encoded by 886719.3.5_15.peg.
- ATP + Dephospho-CoA -> ADP + CoA + H+ in the cytosol. Dephospho Coenzyme A Kinase (EC 2.7.1.24), encoded by 886719.3.2091_12.peg.
- ATP + pantetheine <-> ADP + H+ + Pantetheine 4-phosphate in the cytosol. ATP:Pantothenate 4-Phosphotransferase (EC 2.7.1.33), encoded by 886719.3.4696_7.peg.
- D-4-Phosphopantothenate + CTP + L-cysteine -> N-((R)-4-Phosphopantothenoyl)-L-cysteine + CMP + H+ + Diphosphate in the cytosol. (R)-4-Phosphopantothenate:L-Cysteine Ligase Ec:6.3.2.5, encoded by 886719.3.10.peg.
- apoprotein + CoA -> acyl carrier protein + H+ + adenosine 3,5-bismonophosphate(4-) in the cytosol. acyl-carrier protein synthase (EC 2.7.8.7), encoded by SEEE1565_RS29995.
- acyl carrier protein + H2O -> apoprotein + H+ + Pantetheine 4-phosphate in the cytosol. [acyl-carrier-protein] phosphodiesterase (EC 3.1.4.14), encoded by SEEE1565_RS44230.

Genes: SEEE1565_RS29995, SEEE1565_RS44230, 886719.3.2091_12.peg, 886719.3.1290.peg, 886719.3.4386.peg, 886719.3.2138.peg, 886719.3.2137.peg, 886719.3.4696_7.peg, 886719.3.10.peg, SEEE1565_RS24015, 886719.3.5_15.peg

Subsystem: CoA synthesis